One subsystem of Generated by homology with MetaCyc database (JunGeng/Microbiota-D3), a genome-scale metabolic model of Coprococcus eutactus ATCC 27759: 6 reactions and 7 genes.

1. glyceraldehyde-3-phosphate dehydrogenase;NAD-dependent glyceraldehyde-3-phosphate dehydrogenase;NAD+-dependent glyceraldehyde-3-phosphate dehydrogenase;glyceraldehyde 3-phosphate dehydrogenase, EC 1.2.1.12
   D-glyceraldehyde 3-phosphate + NAD+ + phosphate <=> 3-phospho-D-glyceroyl-phosphate + NADH + H+  (system)
   Genes: gap [WP_004852921.1]

2. phosphoglycerate kinase;3-phosphoglycerate kinase, EC 2.7.2.3
   ATP + 3-phospho-D-glycerate <=> ADP + 3-phospho-D-glyceroyl-phosphate  (system)
   Genes: NQ536_RS07035 [WP_004852918.1]

3. 2,3-bisphosphoglycerate-independent phosphoglycerate mutase;2,3-bisphosphoglycerate-dependent phosphoglycerate mutase;cofactor-independent phosphoglycerate mutase, EC 5.4.2.12
   2-phospho-D-glycerate <=> 3-phospho-D-glycerate  (system)
   Genes: gpmI [WP_004850877.1] or NQ536_RS03340 [WP_004853670.1]

4. enolase;phosphoglycerate enolase;phosphopyruvate hydratase, EC 4.2.1.11
   2-phospho-D-glycerate <=> phosphoenolpyruvate + H2O  (system)
   Genes: eno [WP_044997889.1]

5. pyruvate kinase, EC 2.7.1.40
   ADP + phosphoenolpyruvate + H+ => ATP + pyruvate  (system)
   Genes: pyk [WP_004850285.1]

6. triose phosphate isomerase;D-glyceraldehyde-3-phosphate aldose-ketose-isomerase;triosephosphate isomerase;triose-phosphate isomerase, EC 5.3.1.1
   D-glyceraldehyde 3-phosphate <=> glycerone phosphate  (system)
   Genes: tpiA [WP_004852916.1]

Genes: gap, gpmI, NQ536_RS03340, eno, tpiA, NQ536_RS07035, pyk

Subsystem: glycerol degradation to butanol